Pathway: Biosynthesis of amino acids - Staphylococcus ureilyticus
KEGG pathway sury01230
Organism: Staphylococcus ureilyticus (Prokaryotes > Bacteria > Bacilli > Staphylococcus)
Genes are placed on KEGG's reference pathway by orthology. The organism may not use every step.
Class: Pathway map

Valine/isoleucine biosynthesis, pyruvate => valine / 2-oxobutanoate => isoleucine (module M00019, complete in this genome)
1. Pyruvate => (S)-2-Acetolactate. (S)-2-Acetolactate + CO2 <=> 2 Pyruvate (R00226, EC 2.2.1.6). Catalysed by acetolactate synthase I/II/III large subunit: ilvB (MUA21_08535); acetolactate synthase I/III small subunit: ilvN (MUA21_08540).
2. (S)-2-Acetolactate <=> 3-Hydroxy-3-methyl-2-oxobutanoic acid (R05071, EC 1.1.1.86). Catalysed by ketol-acid reductoisomerase: ilvC (MUA21_08545).
3. 3-Hydroxy-3-methyl-2-oxobutanoic acid => (R)-2,3-Dihydroxy-3-methylbutanoate. (R)-2,3-Dihydroxy-3-methylbutanoate + NADP+ <=> 3-Hydroxy-3-methyl-2-oxobutanoic acid + NADPH + H+ (R04440, EC 1.1.1.86). Catalysed by ketol-acid reductoisomerase: ilvC.
  Alternative to steps 2-3: (S)-2-Acetolactate => (R)-2,3-Dihydroxy-3-methylbutanoate. (R)-2,3-Dihydroxy-3-methylbutanoate + NADP+ <=> (S)-2-Acetolactate + NADPH + H+ (R04439, EC 1.1.1.86). Catalysed by ketol-acid reductoisomerase: ilvC.
4. (R)-2,3-Dihydroxy-3-methylbutanoate => 3-Methyl-2-oxobutanoic acid. (R)-2,3-Dihydroxy-3-methylbutanoate <=> 3-Methyl-2-oxobutanoic acid + H2O (R04441, EC 4.2.1.9). Catalysed by dihydroxy-acid dehydratase: ilvD (MUA21_00705), ilvD (MUA21_08530).
5. 3-Methyl-2-oxobutanoic acid <=> L-Valine. L-Valine + 2-Oxoglutarate <=> 3-Methyl-2-oxobutanoic acid + L-Glutamate (R01214, EC 2.6.1.42). Catalysed by branched-chain amino acid aminotransferase: MUA21_01425.
6. New starting compound: 2-Oxobutanoate => (S)-2-Aceto-2-hydroxybutanoate. Pyruvate + 2-Oxobutanoate <=> (S)-2-Aceto-2-hydroxybutanoate + CO2 (R08648, EC 2.2.1.6). Catalysed by acetolactate synthase I/II/III large subunit: ilvB; acetolactate synthase I/III small subunit: ilvN.
7. (S)-2-Aceto-2-hydroxybutanoate <=> (R)-3-Hydroxy-3-methyl-2-oxopentanoate (R05069, EC 1.1.1.86). Catalysed by ketol-acid reductoisomerase: ilvC.
8. (R)-3-Hydroxy-3-methyl-2-oxopentanoate => (R)-2,3-Dihydroxy-3-methylpentanoate. (R)-2,3-Dihydroxy-3-methylpentanoate + NADP+ <=> (R)-3-Hydroxy-3-methyl-2-oxopentanoate + NADPH + H+ (R05068, EC 1.1.1.86). Catalysed by ketol-acid reductoisomerase: ilvC.
9. (R)-2,3-Dihydroxy-3-methylpentanoate => (S)-3-Methyl-2-oxopentanoic acid. (R)-2,3-Dihydroxy-3-methylpentanoate <=> (S)-3-Methyl-2-oxopentanoic acid + H2O (R05070, EC 4.2.1.9). Catalysed by dihydroxy-acid dehydratase: ilvD.
10. (S)-3-Methyl-2-oxopentanoic acid <=> L-Isoleucine. L-Isoleucine + 2-Oxoglutarate <=> (S)-3-Methyl-2-oxopentanoic acid + L-Glutamate (R02199, EC 2.6.1.42). Catalysed by branched-chain amino acid aminotransferase: MUA21_01425.

Methionine biosynthesis, aspartate => homoserine => methionine (module M00017, complete in this genome)
1. L-Aspartate => 4-Phospho-L-aspartate. ATP + L-Aspartate <=> ADP + 4-Phospho-L-aspartate (R00480, EC 2.7.2.4). Catalysed by aspartate kinase: MUA21_05040, MUA21_05730.
2. 4-Phospho-L-aspartate => L-Aspartate 4-semialdehyde. L-Aspartate 4-semialdehyde + Orthophosphate + NADP+ <=> 4-Phospho-L-aspartate + NADPH + H+ (R02291, EC 1.2.1.11). Catalysed by aspartate-semialdehyde dehydrogenase: MUA21_05735.
3. L-Aspartate 4-semialdehyde => L-Homoserine. L-Homoserine + NAD+ <=> L-Aspartate 4-semialdehyde + NADH + H+ (R01773, EC 1.1.1.3). Catalysed by homoserine dehydrogenase: MUA21_05045. Alternatively: L-Homoserine + NADP+ <=> L-Aspartate 4-semialdehyde + NADPH + H+ (R01775, EC 1.1.1.3). Catalysed by homoserine dehydrogenase: MUA21_05045.
4. L-Homoserine => O-Succinyl-L-homoserine. Succinyl-CoA + L-Homoserine <=> CoA + O-Succinyl-L-homoserine (R01777, EC 2.3.1.46). Catalysed by homoserine O-acetyltransferase/O-succinyltransferase: MUA21_00065.
5. O-Succinyl-L-homoserine => L-Cystathionine. O-Succinyl-L-homoserine + L-Cysteine <=> L-Cystathionine + Succinate (R03260, EC 2.5.1.48). Catalysed by cystathionine gamma-synthase: MUA21_12995.
6. From the product of step 3: L-Homoserine => O-Phospho-L-homoserine. ATP + L-Homoserine <=> ADP + O-Phospho-L-homoserine (R01771, EC 2.7.1.39). Catalysed by homoserine kinase: thrB (MUA21_05055).
7. O-Phospho-L-homoserine => L-Cystathionine. Reaction R13363. No gene is listed for this step.
8. L-Cystathionine => L-Homocysteine. L-Cystathionine + H2O <=> L-Homocysteine + Ammonia + Pyruvate (R01286, EC 4.4.1.13). Catalysed by cysteine-S-conjugate beta-lyase: MUA21_13000; cysteine-S-conjugate beta-lyase: MUA21_11815.
9. L-Homocysteine => L-Methionine. 5-Methyltetrahydrofolate + L-Homocysteine <=> Tetrahydrofolate + L-Methionine (R00946, EC 2.1.1.13). Catalysed by methionine synthase / methylenetetrahydrofolate reductase (NADH): MUA21_13005. Alternatively: 5-Methyltetrahydropteroyltri-L-glutamate + L-Homocysteine <=> Tetrahydropteroyltri-L-glutamate + L-Methionine (R04405, EC 2.1.1.14). Catalysed by 5-methyltetrahydropteroyltriglutamate--homocysteine methyltransferase: metE (MUA21_13010).

Shikimate pathway, phosphoenolpyruvate + erythrose-4P => chorismate (module M00022, complete in this genome)
1. Phosphoenolpyruvate + D-Erythrose 4-phosphate => 2-Dehydro-3-deoxy-D-arabino-heptonate 7-phosphate. Phosphoenolpyruvate + D-Erythrose 4-phosphate + H2O <=> 2-Dehydro-3-deoxy-D-arabino-heptonate 7-phosphate + Orthophosphate (R01826, EC 2.5.1.54). Catalysed by 3-deoxy-7-phosphoheptulonate synthase / chorismate mutase: MUA21_07400.
2. 2-Dehydro-3-deoxy-D-arabino-heptonate 7-phosphate => 3-Dehydroquinate. 2-Dehydro-3-deoxy-D-arabino-heptonate 7-phosphate <=> 3-Dehydroquinate + Orthophosphate (R03083, EC 4.2.3.4). Catalysed by 3-dehydroquinate synthase: aroB (MUA21_06100).
3. 3-Dehydroquinate => 3-Dehydroshikimate. 3-Dehydroquinate <=> 3-Dehydroshikimate + H2O (R03084, EC 4.2.1.10). Catalysed by 3-dehydroquinate dehydratase I: aroD (MUA21_02965).
4. 3-Dehydroshikimate => Shikimate. Shikimate + NADP+ <=> 3-Dehydroshikimate + NADPH + H+ (R02413, EC 1.1.1.25). Catalysed by shikimate dehydrogenase: aroE (MUA21_06705).
5. Shikimate => Shikimate 3-phosphate. ATP + Shikimate <=> ADP + Shikimate 3-phosphate (R02412, EC 2.7.1.71). Catalysed by shikimate kinase: MUA21_06420.
6. Shikimate 3-phosphate => 5-O-(1-Carboxyvinyl)-3-phosphoshikimate. Phosphoenolpyruvate + Shikimate 3-phosphate <=> Orthophosphate + 5-O-(1-Carboxyvinyl)-3-phosphoshikimate (R03460, EC 2.5.1.19). Catalysed by 3-phosphoshikimate 1-carboxyvinyltransferase: aroA (MUA21_06095).
7. 5-O-(1-Carboxyvinyl)-3-phosphoshikimate => Chorismate. 5-O-(1-Carboxyvinyl)-3-phosphoshikimate <=> Chorismate + Orthophosphate (R01714, EC 4.2.3.5). Catalysed by chorismate synthase: aroC (MUA21_06105).

Glycolysis, core module involving three-carbon compounds (module M00002, complete in this genome)
1. Glycerone phosphate <=> D-Glyceraldehyde 3-phosphate. D-Glyceraldehyde 3-phosphate <=> Glycerone phosphate (R01015, EC 5.3.1.1). Catalysed by triosephosphate isomerase (TIM): tpiA (MUA21_02580).
2. D-Glyceraldehyde 3-phosphate <=> 3-Phospho-D-glyceroyl phosphate. D-Glyceraldehyde 3-phosphate + Orthophosphate + NAD+ <=> 3-Phospho-D-glyceroyl phosphate + NADH + H+ (R01061, EC 1.2.1.12, 1.2.1.59). Catalysed by glyceraldehyde 3-phosphate dehydrogenase (phosphorylating): gap (MUA21_02570); glyceraldehyde-3-phosphate dehydrogenase (NAD(P)+) (phosphorylating): gap (MUA21_07130). Alternatively: D-Glyceraldehyde 3-phosphate + Orthophosphate + NADP+ <=> 3-Phospho-D-glyceroyl phosphate + NADPH + H+ (R01063, EC 1.2.1.59). Catalysed by glyceraldehyde-3-phosphate dehydrogenase (NAD(P)+) (phosphorylating): gap.
3. 3-Phospho-D-glyceroyl phosphate <=> 3-Phospho-D-glycerate. ATP + 3-Phospho-D-glycerate <=> ADP + 3-Phospho-D-glyceroyl phosphate (R01512, EC 2.7.2.3). Catalysed by phosphoglycerate kinase: MUA21_02575.
4. 3-Phospho-D-glycerate <=> 2-Phospho-D-glycerate. 2-Phospho-D-glycerate <=> 3-Phospho-D-glycerate (R01518, EC 5.4.2.11, 5.4.2.12). Catalysed by 2,3-bisphosphoglycerate-dependent phosphoglycerate mutase: MUA21_10325, MUA21_12460; 2,3-bisphosphoglycerate-independent phosphoglycerate mutase: gpmI (MUA21_02585).
5. 2-Phospho-D-glycerate <=> Phosphoenolpyruvate. 2-Phospho-D-glycerate <=> Phosphoenolpyruvate + H2O (R00658, EC 4.2.1.11). Catalysed by enolase 1/2/3: eno (MUA21_02590).
6. Phosphoenolpyruvate => Pyruvate. ATP + Pyruvate <=> ADP + Phosphoenolpyruvate (R00200, EC 2.7.1.40). Catalysed by pyruvate kinase: pyk (MUA21_07175).

Tryptophan biosynthesis, chorismate => tryptophan (module M00023, complete in this genome)
1. Chorismate => Anthranilate. Chorismate + Ammonia <=> Anthranilate + Pyruvate + H2O (R00985, EC 4.1.3.27). Catalysed by anthranilate synthase component I: MUA21_05615; anthranilate synthase component II: MUA21_05620. Alternatively: Chorismate + L-Glutamine <=> Anthranilate + Pyruvate + L-Glutamate (R00986, EC 4.1.3.27). Catalysed by anthranilate synthase component I: MUA21_05615; anthranilate synthase component II: MUA21_05620.
2. Anthranilate => N-(5-Phospho-D-ribosyl)anthranilate. N-(5-Phospho-D-ribosyl)anthranilate + Diphosphate <=> Anthranilate + 5-Phospho-alpha-D-ribose 1-diphosphate (R01073, EC 2.4.2.18). Catalysed by anthranilate phosphoribosyltransferase: trpD (MUA21_05625).
3. N-(5-Phospho-D-ribosyl)anthranilate <=> 1-(2-Carboxyphenylamino)-1-deoxy-D-ribulose 5-phosphate (R03509, EC 5.3.1.24). Catalysed by phosphoribosylanthranilate isomerase: MUA21_05635.
4. 1-(2-Carboxyphenylamino)-1-deoxy-D-ribulose 5-phosphate => Indoleglycerol phosphate. 1-(2-Carboxyphenylamino)-1-deoxy-D-ribulose 5-phosphate <=> Indoleglycerol phosphate + CO2 + H2O (R03508, EC 4.1.1.48). Catalysed by indole-3-glycerol phosphate synthase: trpC (MUA21_05630).
5. Indoleglycerol phosphate => L-Tryptophan. L-Serine + Indoleglycerol phosphate <=> L-Tryptophan + D-Glyceraldehyde 3-phosphate + H2O (R02722, EC 4.2.1.20). Catalysed by tryptophan synthase alpha chain: trpA (MUA21_05645); tryptophan synthase beta chain: trpB (MUA21_05640).

Pentose phosphate pathway, non-oxidative phase, fructose-6P => ribose-5P (module M00007, complete in this genome)
1. D-Fructose 6-phosphate + D-Glyceraldehyde 3-phosphate <=> D-Erythrose 4-phosphate + D-Xylulose 5-phosphate (R01067, EC 2.2.1.1). Catalysed by transketolase: tkt (MUA21_05120).
2. D-Erythrose 4-phosphate + D-Fructose 6-phosphate <=> Sedoheptulose 7-phosphate + D-Glyceraldehyde 3-phosphate. Sedoheptulose 7-phosphate + D-Glyceraldehyde 3-phosphate <=> D-Erythrose 4-phosphate + D-Fructose 6-phosphate (R08575, EC 2.2.1.2). Catalysed by transaldolase: MUA21_07610.
3. Sedoheptulose 7-phosphate + D-Glyceraldehyde 3-phosphate <=> D-Ribose 5-phosphate + D-Xylulose 5-phosphate (R01641, EC 2.2.1.1). Catalysed by transketolase: tkt.
4. D-Xylulose 5-phosphate <=> D-Ribulose 5-phosphate. D-Ribulose 5-phosphate <=> D-Xylulose 5-phosphate (R01529, EC 5.1.3.1). Catalysed by ribulose-phosphate 3-epimerase: rpe (MUA21_04505).
5. D-Ribulose 5-phosphate <=> D-Ribose 5-phosphate. D-Ribose 5-phosphate <=> D-Ribulose 5-phosphate (R01056, EC 5.3.1.6). Catalysed by ribose 5-phosphate isomerase A: MUA21_09885.

Formaldehyde assimilation, ribulose monophosphate pathway (module M00345, complete in this genome)
1. D-Ribulose 5-phosphate + Formaldehyde <=> D-arabino-Hex-3-ulose 6-phosphate (R05338, EC 4.1.2.43). Catalysed by 3-hexulose-6-phosphate synthase: hxlA (MUA21_01500).
2. D-arabino-Hex-3-ulose 6-phosphate <=> D-Fructose 6-phosphate (R05339, EC 5.3.1.27). Catalysed by 6-phospho-3-hexuloisomerase: hxlB (MUA21_01505).
3. D-Fructose 6-phosphate <=> D-Fructose 1,6-bisphosphate. ATP + D-Fructose 6-phosphate <=> ADP + D-Fructose 1,6-bisphosphate (R00756, EC 2.7.1.11). Catalysed by 6-phosphofructokinase 1: pfkA (MUA21_07180).
4. D-Fructose 1,6-bisphosphate <=> D-Glyceraldehyde 3-phosphate. D-Fructose 1,6-bisphosphate <=> Glycerone phosphate + D-Glyceraldehyde 3-phosphate (R01068, EC 4.1.2.13). Catalysed by fructose-bisphosphate aldolase, class I: MUA21_11650; fructose-bisphosphate aldolase, class II: MUA21_08880.

Citrate cycle, first carbon oxidation, oxaloacetate => 2-oxoglutarate (module M00010, complete in this genome)
1. Oxaloacetate + Acetyl-CoA => Citrate. Citrate + CoA <=> Acetyl-CoA + H2O + Oxaloacetate (R00351, EC 2.3.3.1, 2.3.3.5). Catalysed by citrate synthase: MUA21_07165.
2. Citrate => Isocitrate. Citrate <=> cis-Aconitate + H2O (R01325, EC 4.2.1.3). Catalysed by aconitate hydratase: acnA (MUA21_05495). Then: Isocitrate <=> cis-Aconitate + H2O (R01900, EC 4.2.1.3). Catalysed by aconitate hydratase: acnA. Alternatively: Citrate <=> Isocitrate (R01324, EC 4.2.1.3). Catalysed by aconitate hydratase: acnA.
3. Isocitrate => 2-Oxoglutarate. Isocitrate + NADP+ <=> Oxalosuccinate + NADPH + H+ (R01899, EC 1.1.1.42). Catalysed by isocitrate dehydrogenase: icd (MUA21_07160). Then: Oxalosuccinate <=> 2-Oxoglutarate + CO2 (R00268, EC 1.1.1.42). Catalysed by isocitrate dehydrogenase: icd. Alternatively: Isocitrate + NADP+ <=> 2-Oxoglutarate + CO2 + NADPH + H+ (R00267, EC 1.1.1.42). Catalysed by isocitrate dehydrogenase: icd.

Arginine biosynthesis, ornithine => arginine (module M00844, complete in this genome)
1. Carbamoyl phosphate + L-Ornithine => L-Citrulline. Carbamoyl phosphate + L-Ornithine <=> Orthophosphate + L-Citrulline (R01398, EC 2.1.3.3). Catalysed by ornithine carbamoyltransferase: argF (MUA21_11500).
2. L-Citrulline + L-Aspartate => N-(L-Arginino)succinate. ATP + L-Citrulline + L-Aspartate <=> AMP + Diphosphate + N-(L-Arginino)succinate (R01954, EC 6.3.4.5). Catalysed by argininosuccinate synthase: MUA21_03380.
3. N-(L-Arginino)succinate => L-Arginine + Fumarate. N-(L-Arginino)succinate <=> Fumarate + L-Arginine (R01086, EC 4.3.2.1). Catalysed by argininosuccinate lyase: argH (MUA21_03375).

Cysteine biosynthesis, serine => cysteine (module M00021, complete in this genome)
1. L-Serine => O-Acetyl-L-serine. L-Serine + Acetyl-CoA <=> O-Acetyl-L-serine + CoA (R00586, EC 2.3.1.30). Catalysed by serine O-acetyltransferase: cysE (MUA21_01130).
2. O-Acetyl-L-serine + Hydrogen sulfide => L-Cysteine. O-Acetyl-L-serine + Hydrogen sulfide <=> L-Cysteine + Acetate (R00897, EC 2.5.1.47). Catalysed by cysteine synthase: cysK (MUA21_00985).

Lysine biosynthesis, acetyl-DAP pathway, aspartate => lysine (module M00525, partly present)
1. L-Aspartate => 4-Phospho-L-aspartate. Reaction R00480 (MUA21_05040, MUA21_05730), as in step 1 of module M00017.
2. 4-Phospho-L-aspartate => L-Aspartate 4-semialdehyde. Reaction R02291 (MUA21_05735), as in step 2 of module M00017.
3. L-Aspartate 4-semialdehyde => (2S,4S)-4-Hydroxy-2,3,4,5-tetrahydrodipicolinate. L-Aspartate 4-semialdehyde + Pyruvate <=> (2S,4S)-4-Hydroxy-2,3,4,5-tetrahydrodipicolinate + H2O (R10147, EC 4.3.3.7). Catalysed by 4-hydroxy-tetrahydrodipicolinate synthase: dapA (MUA21_05740).
4. (2S,4S)-4-Hydroxy-2,3,4,5-tetrahydrodipicolinate => 2,3,4,5-Tetrahydrodipicolinate. 2,3,4,5-Tetrahydrodipicolinate + NAD+ + H2O <=> (2S,4S)-4-Hydroxy-2,3,4,5-tetrahydrodipicolinate + NADH + H+ (R04198, EC 1.17.1.8). Catalysed by 4-hydroxy-tetrahydrodipicolinate reductase: dapB (MUA21_05745). Alternatively: 2,3,4,5-Tetrahydrodipicolinate + NADP+ + H2O <=> (2S,4S)-4-Hydroxy-2,3,4,5-tetrahydrodipicolinate + NADPH + H+ (R04199, EC 1.17.1.8). Catalysed by 4-hydroxy-tetrahydrodipicolinate reductase: dapB.
5. 2,3,4,5-Tetrahydrodipicolinate => N-Acetyl-L-2-amino-6-oxopimelate. 2,3,4,5-Tetrahydrodipicolinate + Acetyl-CoA + H2O <=> N-Acetyl-L-2-amino-6-oxopimelate + CoA (R04364, EC 2.3.1.89). Catalysed by tetrahydrodipicolinate N-acetyltransferase: dapD (MUA21_05750).
6. N-Acetyl-L-2-amino-6-oxopimelate => N6-Acetyl-LL-2,6-diaminoheptanedioate. N6-Acetyl-LL-2,6-diaminoheptanedioate + 2-Oxoglutarate <=> N-Acetyl-L-2-amino-6-oxopimelate + L-Glutamate (R04467, EC 2.6.1.-). Catalysed by aminotransferase: MUA21_03745.
7. N6-Acetyl-LL-2,6-diaminoheptanedioate => LL-2,6-Diaminoheptanedioate. Reaction R02733. No gene is listed for this step.
8. LL-2,6-Diaminoheptanedioate => meso-2,6-Diaminoheptanedioate. Reaction R02735. No gene is listed for this step.
9. meso-2,6-Diaminoheptanedioate => L-Lysine. meso-2,6-Diaminoheptanedioate <=> L-Lysine + CO2 (R00451, EC 4.1.1.20). Catalysed by diaminopimelate decarboxylase: lysA (MUA21_05765).

Histidine biosynthesis, PRPP => histidine (module M00026, partly present)
1. 5-Phospho-alpha-D-ribose 1-diphosphate => 1-(5-Phospho-D-ribosyl)-ATP. 1-(5-Phospho-D-ribosyl)-ATP + Diphosphate <=> ATP + 5-Phospho-alpha-D-ribose 1-diphosphate (R01071, EC 2.4.2.17). Catalysed by ATP phosphoribosyltransferase: hisG (MUA21_10575).
2. 1-(5-Phospho-D-ribosyl)-ATP => Phosphoribosyl-AMP. 1-(5-Phospho-D-ribosyl)-ATP + H2O <=> Phosphoribosyl-AMP + Diphosphate (R04035, EC 3.6.1.31). Catalysed by phosphoribosyl-AMP cyclohydrolase / phosphoribosyl-ATP pyrophosphohydrolase: hisIE (MUA21_10610).
3. Phosphoribosyl-AMP => 5-(5-Phospho-D-ribosylaminoformimino)-1-(5-phosphoribosyl)-imidazole-4-carboxamide. Phosphoribosyl-AMP + H2O <=> 5-(5-Phospho-D-ribosylaminoformimino)-1-(5-phosphoribosyl)-imidazole-4-carboxamide (R04037, EC 3.5.4.19). Catalysed by phosphoribosyl-AMP cyclohydrolase / phosphoribosyl-ATP pyrophosphohydrolase: hisIE.
4. 5-(5-Phospho-D-ribosylaminoformimino)-1-(5-phosphoribosyl)-imidazole-4-carboxamide <=> N-(5'-Phospho-D-1'-ribulosylformimino)-5-amino-1-(5''-phospho-D-ribosyl)-4-imidazolecarboxamide (R04640, EC 5.3.1.16). Catalysed by phosphoribosylformimino-5-aminoimidazole carboxamide ribotide isomerase: hisA (MUA21_10600).
5. N-(5'-Phospho-D-1'-ribulosylformimino)-5-amino-1-(5''-phospho-D-ribosyl)-4-imidazolecarboxamide => D-erythro-1-(Imidazol-4-yl)glycerol 3-phosphate. N-(5'-Phospho-D-1'-ribulosylformimino)-5-amino-1-(5''-phospho-D-ribosyl)-4-imidazolecarboxamide + L-Glutamine <=> D-erythro-1-(Imidazol-4-yl)glycerol 3-phosphate + 1-(5'-Phosphoribosyl)-5-amino-4-imidazolecarboxamide + L-Glutamate (R04558, EC 4.3.2.10). Catalysed by imidazole glycerol-phosphate synthase subunit HisF: hisF (MUA21_10605); imidazole glycerol-phosphate synthase subunit HisH: hisH (MUA21_10595).
6. D-erythro-1-(Imidazol-4-yl)glycerol 3-phosphate => 3-(Imidazol-4-yl)-2-oxopropyl phosphate. D-erythro-1-(Imidazol-4-yl)glycerol 3-phosphate <=> 3-(Imidazol-4-yl)-2-oxopropyl phosphate + H2O (R03457, EC 4.2.1.19). Catalysed by imidazoleglycerol-phosphate dehydratase: hisB (MUA21_10590).
7. 3-(Imidazol-4-yl)-2-oxopropyl phosphate => L-Histidinol phosphate. L-Histidinol phosphate + 2-Oxoglutarate <=> 3-(Imidazol-4-yl)-2-oxopropyl phosphate + L-Glutamate (R03243, EC 2.6.1.9). Catalysed by histidinol-phosphate aminotransferase: hisC (MUA21_02290), MUA21_10585.
8. L-Histidinol phosphate => L-Histidinol. Reaction R03013. No gene is listed for this step.
9. L-Histidinol => L-Histidinal. L-Histidinol + NAD+ <=> L-Histidinal + NADH + H+ (R03012, EC 1.1.1.23). Catalysed by histidinol dehydrogenase: hisD (MUA21_10580).
10. L-Histidinal => L-Histidine. L-Histidinal + H2O + NAD+ <=> L-Histidine + NADH + H+ (R01163, EC 1.1.1.23). Catalysed by histidinol dehydrogenase: hisD.

Ornithine biosynthesis, glutamate => ornithine (module M00028, partly present)
1. L-Glutamate => N-Acetyl-L-glutamate. Acetyl-CoA + L-Glutamate <=> CoA + N-Acetyl-L-glutamate (R00259, EC 2.3.1.1). Catalysed by glutamate N-acetyltransferase / amino-acid N-acetyltransferase: argJ (MUA21_11550).
2. N-Acetyl-L-glutamate => N-Acetyl-L-glutamate 5-phosphate. ATP + N-Acetyl-L-glutamate <=> ADP + N-Acetyl-L-glutamate 5-phosphate (R02649, EC 2.7.2.8). Catalysed by acetylglutamate kinase: argB (MUA21_11545).
3. N-Acetyl-L-glutamate 5-phosphate => N-Acetyl-L-glutamate 5-semialdehyde. N-Acetyl-L-glutamate 5-semialdehyde + Orthophosphate + NADP+ <=> N-Acetyl-L-glutamate 5-phosphate + NADPH + H+ (R03443, EC 1.2.1.38). Catalysed by N-acetyl-gamma-glutamyl-phosphate reductase: argC (MUA21_11555).
4. N-Acetyl-L-glutamate 5-semialdehyde => N-Acetylornithine. Reaction R02283. No gene is listed for this step.
5. N-Acetylornithine => L-Ornithine. N-Acetylornithine + L-Glutamate <=> L-Ornithine + N-Acetyl-L-glutamate (R02282, EC 2.3.1.35). Catalysed by glutamate N-acetyltransferase / amino-acid N-acetyltransferase: argJ.

Phenylalanine biosynthesis, chorismate => phenylpyruvate => phenylalanine (module M00024, partly present)
1. Chorismate <=> Prephenate (R01715, EC 5.4.99.5). Catalysed by chorismate mutase: MUA21_06935; 3-deoxy-7-phosphoheptulonate synthase / chorismate mutase: MUA21_07400.
2. Prephenate => Phenylpyruvate. Prephenate <=> Phenylpyruvate + H2O + CO2 (R01373, EC 4.2.1.51). Catalysed by prephenate dehydratase: MUA21_08305.
3. Phenylpyruvate => L-Phenylalanine. L-Phenylalanine + 2-Oxoglutarate <=> Phenylpyruvate + L-Glutamate (R00694, EC 2.6.1.9). Catalysed by histidinol-phosphate aminotransferase: hisC, MUA21_10585.

Tyrosine biosynthesis, chorismate => HPP => tyrosine (module M00025, partly present)
1. Chorismate => Prephenate. Reaction R01715 (MUA21_06935, MUA21_07400), as in step 1 of module M00024.
2. Prephenate => 3-(4-Hydroxyphenyl)pyruvate. Prephenate + NAD+ <=> 3-(4-Hydroxyphenyl)pyruvate + CO2 + NADH + H+ (R01728, EC 1.3.1.12). Catalysed by prephenate dehydrogenase: MUA21_05610.
3. 3-(4-Hydroxyphenyl)pyruvate => L-Tyrosine. L-Tyrosine + 2-Oxoglutarate <=> 3-(4-Hydroxyphenyl)pyruvate + L-Glutamate (R00734, EC 2.6.1.9). Catalysed by histidinol-phosphate aminotransferase: hisC, MUA21_10585.

Isoleucine biosynthesis, pyruvate => 2-oxobutanoate (module M00535, partly present)
1. Pyruvate => (R)-2-Methylmalate. Reaction R07399. No gene is listed for this step.
2. (R)-2-Methylmalate => 2-Methylmaleate. (R)-2-Methylmalate <=> 2-Methylmaleate + H2O (R03896, EC 4.2.1.35). Catalysed by 3-isopropylmalate/(R)-2-methylmalate dehydratase large subunit: leuC (MUA21_08560); 3-isopropylmalate/(R)-2-methylmalate dehydratase small subunit: leuD (MUA21_08565).
3. 2-Methylmaleate => D-erythro-3-Methylmalate. 2-Methylmaleate + H2O <=> D-erythro-3-Methylmalate (R03898, EC 4.2.1.35). Catalysed by 3-isopropylmalate/(R)-2-methylmalate dehydratase large subunit: leuC; 3-isopropylmalate/(R)-2-methylmalate dehydratase small subunit: leuD.
4. D-erythro-3-Methylmalate => 2-Oxobutanoate. 2-Oxobutanoate + CO2 + NADH + H+ <=> D-erythro-3-Methylmalate + NAD+ (R00994, EC 1.1.1.85). Catalysed by 3-isopropylmalate dehydrogenase: leuB (MUA21_08555).

Cysteine biosynthesis, methionine => cysteine (module M00609, partly present)
1. L-Methionine => S-Adenosyl-L-methionine. Orthophosphate + Diphosphate + S-Adenosyl-L-methionine <=> ATP + L-Methionine + H2O (R00177, EC 2.5.1.6). Catalysed by S-adenosylmethionine synthetase: metK (MUA21_07640).
2. S-Adenosyl-L-methionine => S-Adenosyl-L-homocysteine. Reaction R10404. No gene is listed for this step.
3. S-Adenosyl-L-homocysteine => S-Ribosyl-L-homocysteine. S-Adenosyl-L-homocysteine + H2O <=> S-Ribosyl-L-homocysteine + Adenine (R00194, EC 3.2.2.9). Catalysed by adenosylhomocysteine nucleosidase: MUA21_06720.
4. S-Ribosyl-L-homocysteine => L-Homocysteine. S-Ribosyl-L-homocysteine <=> (S)-4,5-Dihydroxypentane-2,3-dione + L-Homocysteine (R01291, EC 4.4.1.21). Catalysed by S-ribosylhomocysteine lyase: MUA21_08930.
5. L-Homocysteine => L-Cystathionine. Reaction R10305. No gene is listed for this step.
6. L-Cystathionine => L-Cysteine. Reaction R01001. No gene is listed for this step.

Further reactions
  N-Succinyl-LL-2,6-diaminoheptanedioate => LL-2,6-Diaminoheptanedioate. N-Succinyl-LL-2,6-diaminoheptanedioate + H2O <=> Succinate + LL-2,6-Diaminoheptanedioate (R02734, EC 3.5.1.18). Catalysed by succinyl-diaminopimelate desuccinylase: pepV (MUA21_07480), MUA21_10840, MUA21_10935, MUA21_11540, MUA21_12900.
  L-Threonine => 2-Oxobutanoate. L-Threonine <=> 2-Oxobutanoate + Ammonia (R00996, EC 4.3.1.19). Catalysed by threonine dehydratase: ilvA (MUA21_08570).
  L-Arginine => L-Ornithine + Urea. L-Arginine + H2O <=> L-Ornithine + Urea (R00551, EC 3.5.3.1). Catalysed by arginase: rocF (MUA21_09080).
  O-Phospho-L-homoserine => L-Threonine. O-Phospho-L-homoserine + H2O <=> L-Threonine + Orthophosphate (R01466, EC 4.2.3.1). Catalysed by threonine synthase: thrC (MUA21_05050).
  (S)-1-Pyrroline-5-carboxylate => L-Proline. L-Proline + NADP+ <=> (S)-1-Pyrroline-5-carboxylate + NADPH + H+ (R01251, EC 1.5.1.2). Catalysed by pyrroline-5-carboxylate reductase: proC (MUA21_06255).
  3-Phospho-D-glycerate <=> 3-Phosphonooxypyruvate. 3-Phospho-D-glycerate + NAD+ <=> 3-Phosphonooxypyruvate + NADH + H+ (R01513, EC 1.1.1.95). Catalysed by D-3-phosphoglycerate dehydrogenase / 2-oxoglutarate reductase: serA (MUA21_07340).
  L-Arogenate => L-Phenylalanine. L-Arogenate <=> L-Phenylalanine + H2O + CO2 (R00691, EC 4.2.1.51). Catalysed by prephenate dehydratase: MUA21_08305.
  D-Ribose 5-phosphate => 5-Phospho-alpha-D-ribose 1-diphosphate. ATP + D-Ribose 5-phosphate <=> AMP + 5-Phospho-alpha-D-ribose 1-diphosphate (R01049, EC 2.7.6.1). Catalysed by ribose-phosphate pyrophosphokinase: MUA21_00920.
  Pyruvate => Oxaloacetate. ATP + Pyruvate + HCO3- <=> ADP + Orthophosphate + Oxaloacetate (R00344, EC 6.4.1.1). Catalysed by pyruvate carboxylase: MUA21_04075.
  3-Methyl-2-oxobutanoic acid => alpha-Isopropylmalate. alpha-Isopropylmalate + CoA <=> Acetyl-CoA + 3-Methyl-2-oxobutanoic acid + H2O (R01213, EC 2.3.3.13). Catalysed by 2-isopropylmalate synthase: MUA21_08550.
  alpha-Isopropylmalate => (2R,3S)-3-Isopropylmalate. (2R,3S)-3-Isopropylmalate <=> alpha-Isopropylmalate (R10170, EC 4.2.1.33). Catalysed by 3-isopropylmalate/(R)-2-methylmalate dehydratase large subunit: leuC; 3-isopropylmalate/(R)-2-methylmalate dehydratase small subunit: leuD.
  (2R,3S)-3-Isopropylmalate => 4-Methyl-2-oxopentanoate. (2R,3S)-3-Isopropylmalate + NAD+ <=> 4-Methyl-2-oxopentanoate + CO2 + NADH + H+ (R10052, EC 1.1.1.85). Catalysed by 3-isopropylmalate dehydrogenase: leuB.
  L-Glutamate => L-Glutamine. ATP + L-Glutamate + Ammonia <=> ADP + Orthophosphate + L-Glutamine (R00253, EC 6.3.1.2). Catalysed by glutamine synthetase: glnA (MUA21_04990).
  L-Glutamine => L-Glutamate. 2 L-Glutamate + NADP+ <=> L-Glutamine + 2-Oxoglutarate + NADPH + H+ (R00114, EC 1.4.1.13). Catalysed by glutamate synthase (NADPH) large chain: gltB (MUA21_00755); glutamate synthase (NADPH) small chain: MUA21_00760.
  Glycine <=> L-Serine. 5,10-Methylenetetrahydrofolate + Glycine + H2O <=> Tetrahydrofolate + L-Serine (R00945, EC 2.1.2.1). Catalysed by glycine hydroxymethyltransferase: MUA21_08820.
  L-Serine => Pyruvate. L-Serine <=> Pyruvate + Ammonia (R00220, EC 4.3.1.17, 4.3.1.19). Catalysed by L-serine dehydratase: sdaAB (MUA21_04530), sdaAA (MUA21_04535), sdaAB (MUA21_12395); threonine dehydratase: ilvA.
  (S)-1-Pyrroline-5-carboxylate => L-Proline. L-Proline + NAD+ <=> (S)-1-Pyrroline-5-carboxylate + NADH + H+ (R01248, EC 1.5.1.2). Catalysed by pyrroline-5-carboxylate reductase: proC.
  O-Phospho-L-serine => L-Cysteine. O-Phospho-L-serine + Hydrogen sulfide <=> L-Cysteine + Orthophosphate (R07274, EC 2.5.1.47). Catalysed by cysteine synthase: cysK.
  L-Histidinol => L-Histidine. L-Histidinol + 2 NAD+ + H2O <=> L-Histidine + 2 NADH + 2 H+ (R01158, EC 1.1.1.23). Catalysed by histidinol dehydrogenase: hisD.
  L-Leucine <=> 4-Methyl-2-oxopentanoate. L-Leucine + 2-Oxoglutarate <=> 4-Methyl-2-oxopentanoate + L-Glutamate (R01090, EC 2.6.1.42). Catalysed by branched-chain amino acid aminotransferase: MUA21_01425.

Modules complete in this genome
  Valine/isoleucine biosynthesis, pyruvate => valine / 2-oxobutanoate => isoleucine (M00019)
  Cysteine biosynthesis, serine => cysteine (M00021)
  Shikimate pathway, phosphoenolpyruvate + erythrose-4P => chorismate (M00022)
  Tryptophan biosynthesis, chorismate => tryptophan (M00023)
  Formaldehyde assimilation, ribulose monophosphate pathway (M00345)
  Citrate cycle, first carbon oxidation, oxaloacetate => 2-oxoglutarate (M00010)
  Glycolysis, core module involving three-carbon compounds (M00002)
  PRPP biosynthesis, ribose-5P => PRPP (M00005)
  Pentose phosphate pathway, non-oxidative phase, fructose-6P => ribose-5P (M00007)
  Methionine biosynthesis, aspartate => homoserine => methionine (M00017)
  Threonine biosynthesis, aspartate => homoserine => threonine (M00018)
  Isoleucine biosynthesis, threonine => 2-oxobutanoate => isoleucine (M00570)
  Pentose phosphate pathway, archaea, fructose-6P => ribose-5P (M00580)
  Leucine biosynthesis, 2-oxoisovalerate => 2-oxoisocaproate (M00432)
  Arginine biosynthesis, ornithine => arginine (M00844)
